bin_151 (hariszaf/microbetag): Purine metabolism
Organism: an organism or community that the file does not name
10 reactions and 6 genes.
The model file names no subsystems; reactions are grouped by the subsystem or pathway that their identifiers have in BiGG, VMH, KEGG or MetaCyc, so a group may be only a fragment of its pathway.

- DGDP + H+ + Phosphoenolpyruvate => DGTP + Pyruvate in the cytosol. DGTP:pyruvate 2-O-phosphotransferase, cytosol (EC 2.7.1.40), encoded by bin_151_peg_1614.
- ADP + ATP + 4 H+ => P1,P3-Bis(5-adenosyl) triphosphate + Diphosphate in the cytosol. AP3S, encoded by bin_151_peg_824.
- H2O + P1,P3-Bis(5-adenosyl) triphosphate => ADP + AMP + 5 H+ in the cytosol. TPHAP, no gene assigned.
- Allantoate + H2O <=> (-)-Ureidoglycolate + Urea in the cytosol. ATAH_1, encoded by bin_151_peg_2084.
- ATP + Deoxyguanosine => ADP + DGMP + H+ in the cytosol. Deoxyguanosine kinase (EC 2.7.1.113, 2.7.1.145, 2.7.1.74), encoded by bin_151_peg_1537.
- ATP + GTP + 6 H+ => AMP + PppGpp in the cytosol. GDPDPKE, encoded by bin_151_peg_1998.
- H2O + PppGpp => 8 H+ + Phosphate + Guanosine 3',5'-bis(diphosphate) in the cytosol. GDTPR, encoded by bin_151_peg_808.
- H2O + PppGpp => GTP + 7 H+ + Diphosphate in the cytosol. PPGPPDPE, encoded by bin_151_peg_1998.
- 2-Deoxy-D-ribose 1-phosphate + 2 H+ <=> 2-deoxy-alpha-D-ribose 1-phosphate in the cytosol. R1PI, no gene assigned.
- DADP + H+ + Phosphoenolpyruvate => DATP + Pyruvate in the cytosol. DATP:pyruvate O2-phosphotransferase Purine metabolism EC:2.7.1.40, encoded by bin_151_peg_1614.

Genes: bin_151_peg_1614, bin_151_peg_824, bin_151_peg_2084, bin_151_peg_1537, bin_151_peg_1998, bin_151_peg_808